communityA_484018_6_modelXA_1235835_3_model (LuisSoares/MMinte): Reactions with no subsystem (part 1 of 12)
Organism: Phocaeicola plebeius DSM 17135
2057 reactions and 1310 genes.

1. Propane 1 2 diol NAD oxidoreductase
   NAD + R 1 2 Propanediol <-> NADH + H + D Lactaldehyde  (cytosol_0)
   Genes: fig|484018.6.peg.1307

2. ATP phosphohydrolase
   H2O + ATP -> ADP + Phosphate + H  (cytosol_0)
   Genes: fig|484018.6.peg.2973

3. beta D Galactosyl 1 4 beta D glucosylceramide galactohydrolase
   H2O + LacCer <-> Galactose + Glucocerebroside  (cytosol_0)
   Genes: (fig|484018.6.peg.980) or (fig|484018.6.peg.460) or (fig|484018.6.peg.912) or (fig|484018.6.peg.3320) or (fig|484018.6.peg.1350) or (fig|484018.6.peg.1330) or (fig|484018.6.peg.1641) or (fig|484018.6.peg.1367) or (fig|484018.6.peg.471) or (fig|484018.6.peg.2830) or (fig|484018.6.peg.3286) or (fig|484018.6.peg.984) or (fig|484018.6.peg.3341) or (fig|484018.6.peg.1670) or (fig|484018.6.peg.895) or (fig|484018.6.peg.1214) or (fig|484018.6.peg.1363) or (fig|484018.6.peg.1640) or (fig|484018.6.peg.3290) or (fig|484018.6.peg.3306) or (fig|484018.6.peg.3415) or (fig|484018.6.peg.45) or (fig|484018.6.peg.979) or (fig|484018.6.peg.488) or (fig|484018.6.peg.2133)

4. Lactose galactohydrolase
   H2O + LACT <-> D Glucose + Galactose  (cytosol_0)
   Genes: ((fig|484018.6.peg.980) or (fig|484018.6.peg.460) or (fig|484018.6.peg.912) or (fig|484018.6.peg.3320) or (fig|484018.6.peg.1350) or (fig|484018.6.peg.1330) or (fig|484018.6.peg.1641) or (fig|484018.6.peg.1367) or (fig|484018.6.peg.471) or (fig|484018.6.peg.2830) or (fig|484018.6.peg.3286) or (fig|484018.6.peg.984) or (fig|484018.6.peg.3341) or (fig|484018.6.peg.1670) or (fig|484018.6.peg.895) or (fig|484018.6.peg.1214) or (fig|484018.6.peg.1363) or (fig|484018.6.peg.1640) or (fig|484018.6.peg.3290) or (fig|484018.6.peg.3306) or (fig|484018.6.peg.3415) or (fig|484018.6.peg.45) or (fig|484018.6.peg.979) or (fig|484018.6.peg.488) or (fig|484018.6.peg.2133)) or ((fig|484018.6.peg.980) or (fig|484018.6.peg.460) or (fig|484018.6.peg.912) or (fig|484018.6.peg.3320) or (fig|484018.6.peg.1350) or (fig|484018.6.peg.1330) or (fig|484018.6.peg.1641) or (fig|484018.6.peg.1367) or (fig|484018.6.peg.471) or (fig|484018.6.peg.2830) or (fig|484018.6.peg.3286) or (fig|484018.6.peg.984) or (fig|484018.6.peg.3341) or (fig|484018.6.peg.1670) or (fig|484018.6.peg.895) or (fig|484018.6.peg.1214) or (fig|484018.6.peg.1363) or (fig|484018.6.peg.1640) or (fig|484018.6.peg.3290) or (fig|484018.6.peg.3306) or (fig|484018.6.peg.3415) or (fig|484018.6.peg.45) or (fig|484018.6.peg.979) or (fig|484018.6.peg.488) or (fig|484018.6.peg.2133))

5. Amylomaltase maltotetraose
   Maltose + Maltotetraose <-> D Glucose + Maltopentaose  (cytosol_0)
   Genes: fig|484018.6.peg.1157

6. cellotriose glucohydrolase
   H2O + Cellotriose <-> D Glucose + CELB  (cytosol_0)
   Genes: fig|484018.6.peg.3382

7. 1 4 beta D Glucan glucohydrolase
   H2O + Cellopentaose <-> D Glucose + Cellotetraose  (cytosol_0)
   Genes: fig|484018.6.peg.3382

8. D Glucoside glucohydrolase
   H2O + D Glucoside <-> D Glucose + ROH  (cytosol_0)
   Genes: fig|484018.6.peg.976

9. sucrose sucrose 1 beta D fructosyltransferase
   2 Sucrose <-> D Glucose + 1F beta D Fructosylsucrose  (cytosol_0)
   Genes: fig|484018.6.peg.1560

10. 1 4 beta D Glucan glucohydrolase
   H2O + Celloheptaose <-> D Glucose + Cellohexaose  (cytosol_0)
   Genes: fig|484018.6.peg.3382

11. D Glucose 1 phosphate D glucose 1 phosphate 6 phosphotransferase
   2 H + 2 Glucose 1 phosphate <-> D Glucose + D glucose 1 6 biphosphate  (cytosol_0)
   Genes: (fig|484018.6.peg.322) or (fig|484018.6.peg.206)

12. Amylomaltase maltopentaose
   Maltose + Maltopentaose <-> D Glucose + Maltohexaose  (cytosol_0)
   Genes: fig|484018.6.peg.1157

13. D Glucose 1 phosphate D glucose 1 phosphate 6 phosphotransferase
   2 H + 2 Glucose 1 phosphate <-> D Glucose + alpha D glucose 1 6 biphosphate  (cytosol_0)
   Genes: (fig|484018.6.peg.322) or (fig|484018.6.peg.206)

14. beta D Glucosyl 2 coumarinate glucohydrolase
   H2O + beta D Glucosyl 2 coumarinate <-> D Glucose + 2 Coumarinate  (cytosol_0)
   Genes: fig|484018.6.peg.976

15. Amylomaltase maltotriose
   Maltose + Amylotriose <-> D Glucose + Maltotetraose  (cytosol_0)
   Genes: fig|484018.6.peg.1157

16. 1 4 beta D Glucan glucohydrolase
   H2O + Cellotetraose <-> D Glucose + Cellotriose  (cytosol_0)
   Genes: fig|484018.6.peg.3382

17. D glucose aldose ketose isomerase
   D Glucose <-> D Fructose  (cytosol_0)
   Genes: (fig|484018.6.peg.22) or (fig|484018.6.peg.1776)

18. ATP D fructose 6 phosphotransferase
   ATP + D Fructose <-> ADP + H + D fructose 6 phosphate  (cytosol_0)
   Genes: fig|484018.6.peg.3477

19. ATP D fructose 6 phosphate 1 phosphotransferase
   ATP + D fructose 6 phosphate <-> ADP + H + D fructose 1 6 bisphosphate  (cytosol_0)
   Genes: (fig|484018.6.peg.2897) or (fig|484018.6.peg.1554) or (fig|484018.6.peg.2855)

20. ATP D fructose 1 phosphate 6 phosphotransferase
   ATP + D fructose 1 phosphate <-> ADP + H + D fructose 1 6 bisphosphate  (cytosol_0)
   Genes: fig|484018.6.peg.2009

21. D Fructose 1 6 bisphosphate 1 phosphohydrolase
   H2O + D fructose 1 6 bisphosphate -> Phosphate + D fructose 6 phosphate  (cytosol_0)
   Genes: (fig|484018.6.peg.2622) or (fig|484018.6.peg.2028)

22. beta D Glucose 6 phosphate ketol isomerase
   beta D Glucose 6 phosphate <-> D fructose 6 phosphate  (cytosol_0)
   Genes: fig|484018.6.peg.1776

23. L glutamine D fructose 6 phosphate isomerase deaminating
   L Glutamine + D fructose 6 phosphate <-> L Glutamate + D Glucosamine phosphate  (cytosol_0)
   Genes: fig|484018.6.peg.3457

24. ATP L glutamate 5 phosphotransferase
   ATP + L Glutamate <-> ADP + L Glutamyl 5 phosphate  (cytosol_0)
   Genes: fig|484018.6.peg.3401

25. L glutamate 5 semialdehyde NADP 5 oxidoreductase phosphorylating
   NADPH + H + L Glutamyl 5 phosphate -> NADP + Phosphate + L Glutamate5 semialdehyde  (cytosol_0)
   Genes: fig|484018.6.peg.3324

26. R03314
   L Glutamate5 semialdehyde -> H2O + H + 1 Pyrroline 5 carboxylate  (cytosol_0)
   Genes: unknown gene

27. L Proline NADP 5 oxidoreductase
   NADP + L Proline <-> NADPH + 2 H + 1 Pyrroline 5 carboxylate  (cytosol_0)
   Genes: fig|484018.6.peg.3371

28. L Proline NAD 5 oxidoreductase
   NAD + L Proline <-> NADH + 2 H + 1 Pyrroline 5 carboxylate  (cytosol_0)
   Genes: fig|484018.6.peg.3371

29. L Ornithine 2 oxo acid aminotransferase
   L Glutamate + L Glutamate5 semialdehyde -> 2 Oxoglutarate + Ornithine  (cytosol_0)
   Genes: unknown gene

30. 5 Amino 2 oxopentanoate 2 oxoglutarate aminotransferase
   2 Oxoglutarate + L histidinol phosphate <-> L Glutamate + imidazole acetol phosphate  (cytosol_0)
   Genes: (fig|484018.6.peg.2029) and unknown gene

31. 10 Formyltetrahydrofolate L glutamate ligase ADP forming
   ATP + L Glutamate + 10 Formyltetrahydrofolate -> ADP + Phosphate + H + 10 Formyl THF L glutamate  (cytosol_0)
   Genes: (fig|484018.6.peg.2012) and (fig|484018.6.peg.2012)

32. L glutamate tRNAGlu ligase AMP forming
   ATP + L Glutamate + tRNA Glu -> PPi + AMP + H + L Glutamyl tRNA Glu  (cytosol_0)
   Genes: fig|484018.6.peg.1212

33. N2 Acetyl L ornithine 2 oxoglutarate aminotransferase
   2 Oxoglutarate + N Acetylornithine <-> L Glutamate + 2 Acetamido 5 oxopentanoate  (cytosol_0)
   Genes: (fig|484018.6.peg.3386) or (fig|484018.6.peg.1436)

34. L Isoleucine 2 oxoglutarate aminotransferase
   2 Oxoglutarate + L Isoleucine <-> L Glutamate + 3MOP  (cytosol_0)
   Genes: fig|484018.6.peg.2914

35. R05225
   4 H2O + 4 ATP + 4 L Glutamine + Adenosyl cobyrinate diamide <-> 4 ADP + 4 Phosphate + 4 L Glutamate + 4 H + Adenosylcobyric acid  (cytosol_0)
   Genes: fig|484018.6.peg.2989

36. L glutamate NAD oxidoreductase deaminating
   H2O + NAD + L Glutamate <-> NADH + NH3 + 2 Oxoglutarate + H  (cytosol_0)
   Genes: fig|484018.6.peg.1760

37. 2 oxoglutaramate amidohydrolase
   H2O + 2 Oxoglutaramate <-> NH3 + 2 Oxoglutarate  (cytosol_0)
   Genes: fig|484018.6.peg.2814

38. L tyrosine 2 oxoglutarate aminotransferase
   2 Oxoglutarate + L Tyrosine <-> L Glutamate + p hydroxyphenylpyruvate  (cytosol_0)
   Genes: ((fig|484018.6.peg.1417) or (fig|484018.6.peg.28) or (fig|484018.6.peg.2543) or (fig|484018.6.peg.1782)) or (fig|484018.6.peg.2543) or ((fig|484018.6.peg.2029) and unknown gene)

39. 5 Formyltetrahydrofolate L glutamate N formiminotransferase
   L Glutamate + 5 Formyltetrahydrofolate <-> H + Tetrahydrofolate + N Formyl L glutamate  (cytosol_0)
   Genes: fig|484018.6.peg.2771

40. 5 10 Methylenetetrahydrofolate glycine hydroxymethyltransferase
   H2O + Glycine + 5 10 Methylenetetrahydrofolate <-> L Serine + Tetrahydrofolate  (cytosol_0)
   Genes: fig|484018.6.peg.1462

41. acetyl CoA L serine O acetyltransferase
   Acetyl CoA + L Serine -> CoA + O Acetyl L serine  (cytosol_0)
   Genes: fig|484018.6.peg.1308

42. O3 acetyl L serine thiosulfate 2 amino 2 carboxyethyltransferase reducing L cysteine forming
   H2S2O3 + O Acetyl L serine + trdrd -> Acetate + H + Sulfite + L Cysteine + trdox  (cytosol_0)
   Genes: fig|484018.6.peg.141

43. N Acetyl beta alanine amidohydrolase
   H2O + N Acetyl beta alanine <-> Acetate + beta Alanine  (cytosol_0)
   Genes: (fig|484018.6.peg.1145) or (fig|484018.6.peg.1144)

44. ATP acetate phosphotransferase
   ATP + Acetate <-> ADP + Acetylphosphate  (cytosol_0)
   Genes: fig|484018.6.peg.205

45. acetyl CoA phosphate acetyltransferase
   Phosphate + Acetyl CoA <-> CoA + Acetylphosphate  (cytosol_0)
   Genes: fig|484018.6.peg.204

46. N Acetyl D glucosamine 6 phosphate amidohydrolase
   H2O + N Acetyl D glucosamine 6 phosphate <-> Acetate + D Glucosamine phosphate  (cytosol_0)
   Genes: (fig|484018.6.peg.1145) or (fig|484018.6.peg.1144)

47. 3 hydroxy 3 4 methylpent 3 en 1 ylglutaryl CoA acetate lyase 7 methyl 3 oxooct 6 enoyl CoA forming
   3 Hydroxy 3 4 methylpent 3 en 1 ylglutaryl CoA <-> Acetate + 7 Methyl 3 oxo 6 octenoyl CoA  (cytosol_0)
   Genes: (fig|484018.6.peg.841) or (fig|484018.6.peg.1287)

48. N2 Acetyl L ornithine amidohydrolase
   H2O + N Acetylornithine <-> Acetate + Ornithine  (cytosol_0)
   Genes: fig|484018.6.peg.1183

49. N Acetyl D glucosamine amidohydrolase
   H2O + N Acetyl D glucosamine <-> Acetate + GLUM  (cytosol_0)
   Genes: fig|484018.6.peg.2814

50. L ornithine carboxy lyase putrescine forming
   Ornithine + H -> CO2 + Putrescine  (cytosol_0)
   Genes: fig|484018.6.peg.2083

51. Spermidine synthase
   S Adenosyl L methionine + Putrescine -> CO2 + 5 Methylthioadenosine + Spermidine  (cytosol_0)
   Genes: unknown gene

52. Methylthioadenosine methylthioribohydrolase
   H2O + 5 Methylthioadenosine <-> Adenine + 5 Methylthio D ribose  (cytosol_0)
   Genes: (fig|484018.6.peg.910) and (fig|484018.6.peg.910)

53. AMP phosphoribohydrolase
   H2O + AMP <-> ribose 5 phosphate + Adenine  (cytosol_0)
   Genes: fig|484018.6.peg.316

54. ATP D ribose 5 phosphate 1 phosphotransferase
   ATP + H + ribose 5 phosphate <-> ADP + Ribose 1 5 bisphosphate  (cytosol_0)
   Genes: fig|484018.6.peg.42

55. D ribose 5 phosphate aldose ketose isomerase
   ribose 5 phosphate <-> D Ribulose5 phosphate  (cytosol_0)
   Genes: fig|484018.6.peg.2118

56. D ribulose 5 phosphate formate lyase L 3 4 dihydroxybutan 2 one 4 phosphate forming
   D Ribulose5 phosphate -> Formate + H + 3 4 dihydroxy 2 butanone4 phosphate  (cytosol_0)
   Genes: (fig|484018.6.peg.26) and (fig|484018.6.peg.26)

57. Formate dihydrofolate ligase ADP forming
   ATP + Formate + Dihydrofolate <-> ADP + Phosphate + 10 Formyldihydrofolate  (cytosol_0)
   Genes: fig|484018.6.peg.2823

58. formamidopyrimidine nucleoside triphosphate amidohydrolase
   H2O + Formamidopyrimidine nucleoside triphosphate <-> Formate + H + 2 5 Diaminopyrimidine nucleoside triphosphate  (cytosol_0)
   Genes: (fig|484018.6.peg.184) or (fig|484018.6.peg.3485)

59. propanoyl CoA formate C propanoyltransferase
   CoA + 2 Oxobutyrate <-> Formate + Propionyl CoA  (cytosol_0)
   Genes: fig|484018.6.peg.1802

60. Formate tetrahydrofolate ligase ADP forming
   ATP + Formate + Tetrahydrofolate <-> ADP + Phosphate + 10 Formyltetrahydrofolate  (cytosol_0)
   Genes: fig|484018.6.peg.351

61. 5 10 Methenyltetrahydrofolate 5 hydrolase decyclizing
   H2O + 5 10 Methenyltetrahydrofolate <-> H + 10 Formyltetrahydrofolate  (cytosol_0)
   Genes: (fig|484018.6.peg.351) or ((fig|484018.6.peg.1742) and (fig|484018.6.peg.1742))

62. 10 Formyltetrahydrofolate 5 phosphoribosyl 5 amino 4 imidazolecarboxamide formyltransferase
   10 Formyltetrahydrofolate + AICAR <-> Tetrahydrofolate + FAICAR  (cytosol_0)
   Genes: ((fig|484018.6.peg.2217) or (fig|484018.6.peg.2220)) and ((fig|484018.6.peg.2217) or (fig|484018.6.peg.2220))

63. 5 Methyltetrahydrofolate L homocysteine S methyltransferase
   Homocysteine + 5 Methyltetrahydrofolate <-> L Methionine + Tetrahydrofolate  (cytosol_0)
   Genes: (fig|484018.6.peg.1823) or (fig|484018.6.peg.1711)

64. ATP L methionine S adenosyltransferase
   H2O + ATP + L Methionine -> Phosphate + PPi + S Adenosyl L methionine + H  (cytosol_0)
   Genes: fig|484018.6.peg.1001

65. Biotin synthase
   S Adenosyl L methionine + S + Dethiobiotin -> L Methionine + H + BIOT + 5 Deoxyadenosine  (cytosol_0)
   Genes: fig|484018.6.peg.2097

66. L methionine oxidized thioredoxin S oxidoreductase
   H2O + L Methionine + trdox <-> L Methionine S oxide + trdrd  (cytosol_0)
   Genes: fig|484018.6.peg.1566

67. 2 Deoxyuridine 5 triphosphate oxydized thioredoxin 2 oxidoreductase
   CTP + trdrd -> H2O + dCTP + trdox  (cytosol_0)
   Genes: fig|484018.6.peg.3432

68. ATP dCDP phosphotransferase
   ATP + dCDP <-> ADP + dCTP  (cytosol_0)
   Genes: fig|484018.6.peg.3215

69. dCTP cytidine 5 phosphotransferase
   dCTP + Cytidine <-> CMP + H + dCDP  (cytosol_0)
   Genes: (fig|484018.6.peg.2034) or (fig|484018.6.peg.2583)

70. ATP dCMP phosphotransferase
   ATP + H + dCMP <-> ADP + dCDP  (cytosol_0)
   Genes: (fig|484018.6.peg.1813) or (fig|484018.6.peg.2653) or (fig|484018.6.peg.2853)

71. dCTP uridine 5 phosphotransferase
   Uridine + dCTP <-> H + UMP + dCDP  (cytosol_0)
   Genes: (fig|484018.6.peg.2034) or (fig|484018.6.peg.2583)

72. dATP uridine 5 phosphotransferase
   dATP + Uridine <-> H + UMP + dADP  (cytosol_0)
   Genes: (fig|484018.6.peg.2034) or (fig|484018.6.peg.2583)

73. UDPMurAcoyl L Ala D gamma Glu L Lys D Ala D Ala undecaprenyl phosphate phospho N acetylmuramoyl pentapeptide transferase
   Undecaprenylphosphate + UDPMurAcoyl L Ala D gamma Glu L Lys D Ala D Ala <-> UMP + MurAcoyl L Ala D gamma Glu L Lys D Ala D Ala diphospho undecaprenol  (cytosol_0)
   Genes: fig|484018.6.peg.1170

74. dTTP uridine 5 phosphotransferase
   Uridine + TTP <-> H + UMP + dTDP  (cytosol_0)
   Genes: (fig|484018.6.peg.2034) or (fig|484018.6.peg.2583)

75. Uridine 5 monophosphate phosphohydrolase
   H2O + UMP -> Phosphate + Uridine  (cytosol_0)
   Genes: (fig|484018.6.peg.39) or (fig|484018.6.peg.2680) or (fig|484018.6.peg.40)

76. UTP uridine 5 phosphotransferase
   UTP + Uridine <-> UDP + H + UMP  (cytosol_0)
   Genes: (fig|484018.6.peg.2034) or (fig|484018.6.peg.2583)

77. dGTP uridine 5 phosphotransferase
   dGTP + Uridine <-> H + UMP + dGDP  (cytosol_0)
   Genes: (fig|484018.6.peg.2034) or (fig|484018.6.peg.2583)

78. GTP uridine 5 phosphotransferase
   GTP + Uridine <-> GDP + H + UMP  (cytosol_0)
   Genes: (fig|484018.6.peg.2034) or (fig|484018.6.peg.3296) or (fig|484018.6.peg.2583)

79. ATP UMP phosphotransferase
   ATP + H + UMP <-> ADP + UDP  (cytosol_0)
   Genes: (fig|484018.6.peg.1082) or (fig|484018.6.peg.3421)

80. ATP uridine 5 phosphotransferase
   ATP + Uridine <-> ADP + H + UMP  (cytosol_0)
   Genes: (fig|484018.6.peg.2034) or (fig|484018.6.peg.3296) or (fig|484018.6.peg.2583)

81. UDP N acetylmuramoyl L alanyl gamma D glutamyl meso 2 6 diaminopimeloyl D alanyl D alanine undecaprenyl phosphate phospho N acetylmuramoyl pentapeptide transferase
   Undecaprenylphosphate + UDP N acetylmuramoyl L alanyl D glutamyl 6 carboxy L lysyl D alanyl D alanine <-> UMP + Undecaprenyl diphospho N acetylmuramoyl L alanyl D glutamyl meso 2 6 diaminopimeloyl D alanyl D alanine  (cytosol_0)
   Genes: fig|484018.6.peg.1170

82. dUTP uridine 5 phosphotransferase
   Uridine + dUTP <-> H + UMP + dUDP  (cytosol_0)
   Genes: (fig|484018.6.peg.2034) or (fig|484018.6.peg.2583)

83. ITP uridine 5 phosphotransferase
   ITP + Uridine <-> H + IDP + UMP  (cytosol_0)
   Genes: (fig|484018.6.peg.2034) or (fig|484018.6.peg.3296) or (fig|484018.6.peg.2583)

84. ITP oxaloacetate carboxy lyase adding ITP phosphoenolpyruvate forming
   Oxaloacetate + ITP <-> CO2 + Phosphoenolpyruvate + IDP  (cytosol_0)
   Genes: fig|484018.6.peg.331

85. phosphoenolpyruvate D arabinose 5 phosphate C 1 carboxyvinyltransferase phosphate hydrolysing 2 carboxy 2 oxoethyl forming
   H2O + Phosphoenolpyruvate + D Arabinose5 phosphate -> Phosphate + 3 Deoxy D manno octulosonate8 phosphate  (cytosol_0)
   Genes: fig|484018.6.peg.2487

86. 3 Deoxy D manno octulosonate 8 phosphate 8 phosphohydrolase
   H2O + 3 Deoxy D manno octulosonate8 phosphate -> Phosphate + KDO  (cytosol_0)
   Genes: fig|484018.6.peg.2747

87. CTP 3 deoxy D manno octulosonate cytidylyltransferase
   CTP + KDO -> PPi + H + CMP KDO  (cytosol_0)
   Genes: (fig|484018.6.peg.3053) or (fig|484018.6.peg.2208)

88. CMP 3 deoxy D manno oct 2 ulosonate KDO lipid IVA 3 deoxy D manno oct 2 ulosonate transferase
   CMP KDO + KDO lipid IVA -> CMP + H + kdo2 lipid iva  (cytosol_0)
   Genes: unknown gene

89. R05146
   kdo2 lipid iva + Dodecanoyl ACP -> Lauroyl KDO2 lipid IVA + ACP  (cytosol_0)
   Genes: fig|484018.6.peg.1542

90. R05075
   Lauroyl KDO2 lipid IVA + Myristoyl ACP -> kdo2 lipid a + ACP  (cytosol_0)
   Genes: unknown gene

91. RXN0 5118c
   3 H + kdo2 lipid a + ADP L glycero D manno heptose -> ADP + heptosyl kdo2 lipidA  (cytosol_0)
   Genes: unknown gene

92. RXN0 5061c
   ADP L glycero D manno heptose + heptosyl kdo2 lipidA -> ADP + heptosyl heptosyl kdo2 lipidA  (cytosol_0)
   Genes: unknown gene

93. LPS heptose kinase I LPS core synthesis
   ATP + heptosyl heptosyl kdo2 lipidA -> ADP + 4 H + phospho heptosyl heptosyl kdo2 lipidA  (cytosol_0)
   Genes: unknown gene

94. heptosyltransferase III LPS core synthesis
   ADP L glycero D manno heptose + phospho heptosyl heptosyl kdo2 lipidA -> ADP + heptosyl phospho heptosyl heptosyl kdo2 lipidA  (cytosol_0)
   Genes: unknown gene

95. LPS heptose kinase II LPS core synthesis
   ATP + heptosyl phospho heptosyl heptosyl kdo2 lipidA -> ADP + H + phospho heptosyl phospho heptosyl heptosyl kdo2 lipidA  (cytosol_0)
   Genes: unknown gene

96. 3 deoxy D manno octulosonic acid transferase III LPS core biosynthesis
   CMP KDO + phospho heptosyl phospho heptosyl heptosyl kdo2 lipidA -> CMP + H + kdo phospho heptosyl phospho heptosyl heptosyl kdo2 lipidA  (cytosol_0)
   Genes: unknown gene

97. rhamnosyltransferase I LPS core biosynthesis
   4 H + dTDP rhamnose + kdo phospho heptosyl phospho heptosyl heptosyl kdo2 lipidA -> dTDP + inner core oligosaccharide lipid A  (cytosol_0)
   Genes: unknown gene

98. dTDP 3 dimethylamino 3 4 6 trideoxy alpha D glucopyranose 10 deoxymethynolide 3 dimethylamino 4 6 dideoxy alpha D glucosyltransferase
   dTDP D desosamine + 10 Deoxymethynolide <-> dTDP + YC 17  (cytosol_0)
   Genes: fig|484018.6.peg.3383

99. NAD kinase dTTP
   NAD + TTP <-> NADP + H + dTDP  (cytosol_0)
   Genes: fig|484018.6.peg.3407

100. dTDP 3 dimethylamino 3 4 6 trideoxy alpha D glucopyranose narbonolide 3 dimethylamino 4 6 dideoxy alpha D glucosyltransferase
   dTDP D desosamine + Narbonolide <-> dTDP + Narbomycin  (cytosol_0)
   Genes: fig|484018.6.peg.3383

101. dTTP cytidine 5 phosphotransferase
   TTP + Cytidine <-> CMP + H + dTDP  (cytosol_0)
   Genes: (fig|484018.6.peg.2034) or (fig|484018.6.peg.2583)

102. ATP dTDP phosphotransferase
   ATP + dTDP <-> ADP + TTP  (cytosol_0)
   Genes: fig|484018.6.peg.3215

103. dTTP alpha D glucose 1 phosphate thymidylyltransferase
   Glucose 1 phosphate + TTP <-> PPi + dTDPglucose  (cytosol_0)
   Genes: (fig|484018.6.peg.624) or (fig|484018.6.peg.2587)

104. dTDPglucose 4 6 hydro lyase
   dTDPglucose -> H2O + dTDP 4 oxo 6 deoxy D glucose  (cytosol_0)
   Genes: (fig|484018.6.peg.1714) or (fig|484018.6.peg.627)

105. dTDP 4 dehydro 6 deoxy D glucose 3 5 epimerase
   dTDP 4 oxo 6 deoxy D glucose <-> dTDP 4 oxo L rhamnose  (cytosol_0)
   Genes: (fig|484018.6.peg.625) or (fig|484018.6.peg.2588)

106. dTDP 6 deoxy L mannose NADP 4 oxidoreductase
   NADP + dTDP rhamnose <-> NADPH + H + dTDP 4 oxo L rhamnose  (cytosol_0)
   Genes: ((fig|484018.6.peg.626) or (fig|484018.6.peg.543) or (fig|484018.6.peg.2919)) or ((fig|484018.6.peg.626) or (fig|484018.6.peg.543) or (fig|484018.6.peg.2919))

107. GramNegativeBiomass auto biomass
   35.5403 H2O + 40.1102 ATP + 0.00309647 NAD + 0.00309647 NADP + 0.00309647 CoA + 0.00309647 FAD + 0.00309647 Pyridoxal phosphate + 0.00309647 S Adenosyl L methionine + 0.219088 L Glutamate + 0.00309647 Heme + 0.00309647 Mn2 + 0.50987 Glycine + 0.00309647 Zn2 + 0.427934 L Alanine + 0.135407 GTP + 0.285438 L Lysine + 0.200831 L Aspartate + 0.00309647 GSH + 0.00309647 Sulfate + 0.246697 L Arginine + 0.0841036 CTP + 0.219088 L Glutamine + 0.179456 L Serine + 0.00309647 TPP + 0.00309647 Cu2 + 0.127801 L Methionine + 0.0908319 UTP + 0.00309647 Ca2 + 0.0472019 L Tryptophan + 0.154519 L Phenylalanine + 0.120677 L Tyrosine + 0.0761465 L Cysteine + 0.00309647 Tetrahydrofolate + 0.00309647 Cl + 0.375389 L Leucine + 0.0178481 dATP + 0.00309647 Putrescine + 0.0792636 L Histidine + 0.184355 L Proline + 0.200831 L Asparagine + 0.00309647 Co2 + 0.352233 L Valine + 0.211073 L Threonine + 0.00309647 Calomide + 0.00309647 10 Formyltetrahydrofolate + 0.00309647 K + 0.00309647 Riboflavin + 0.0141952 dGTP + 0.00309647 Mg + 0.00309647 Spermidine + 0.241799 L Isoleucine + 0.00309647 5 Methyltetrahydrofolate + 0.0141952 dCTP + 0.0178481 TTP + 0.00309647 Siroheme + 0.0250106 Bactoprenyl diphosphate + 0.00309647 Fe2 + 0.00309647 fe3 + 0.00309647 ACP + 0.00309647 2 Demethylmenaquinone 8 + 0.0250106 core oligosaccharide lipid A + 0.00309647 Menaquinone 8 + 0.010648 phosphatidylethanolamine dioctadecanoyl + 0.010648 Phosphatidylglycerol dioctadecanoyl + 0.00309647 Ubiquinone 8 + 0.0250106 Peptidoglycan polymer n subunits + 0.010648 Diisoheptadecanoylphosphatidylethanolamine + 0.010648 Dianteisoheptadecanoylphosphatidylethanolamine + 0.010648 Diisoheptadecanoylphosphatidylglycerol + 0.010648 Dianteisoheptadecanoylphosphatidylglycerol + 0.010648 Stearoylcardiolipin B subtilis + 0.010648 Isoheptadecanoylcardiolipin B subtilis + 0.010648 Anteisoheptadecanoylcardiolipin B subtilis + Protein biosynthesis + DNA replication + RNA transcription -> 40 ADP + 39.9969 Phosphate + 0.484605 PPi + 40 H + 0.00309647 Dimethylbenzimidazole + 0.00309647 Cobinamide + Biomass + 0.00309647 apo ACP + 0.0250106 Peptidoglycan polymer n 1 subunits  (cytosol_0)

108. Nicotinate nucleotide dimethylbenzimidazole phospho D ribosyltransferase
   Nicotinate ribonucleotide + Dimethylbenzimidazole <-> H + Niacin + alpha Ribazole 5 phosphate  (cytosol_0)
   Genes: fig|484018.6.peg.2987

109. Nicotinate D ribonucleoside orthophosphate ribosyltransferase
   Phosphate + Nicotinate D ribonucleoside <-> H + Niacin + Ribose 1 phosphate  (cytosol_0)
   Genes: (fig|484018.6.peg.1515) or (fig|484018.6.peg.423)

110. Nicotinate D ribonucleotide diphosphate phosphoribosyltransferase
   PPi + Nicotinate ribonucleotide <-> PRPP + Niacin  (cytosol_0)
   Genes: fig|484018.6.peg.1560

111. IMP diphosphate phospho D ribosyltransferase
   PRPP + HYXN -> PPi + H + IMP  (cytosol_0)
   Genes: fig|484018.6.peg.1083

112. IMP L aspartate ligase GDP forming
   GTP + L Aspartate + IMP -> Phosphate + GDP + 2 H + Adenylosuccinate  (cytosol_0)
   Genes: fig|484018.6.peg.2160

113. N6 1 2 dicarboxyethylAMP AMP lyase fumarate forming
   Adenylosuccinate <-> AMP + Fumarate  (cytosol_0)
   Genes: (fig|484018.6.peg.3343) or (fig|484018.6.peg.3343)

114. 2 Nomega L argininosuccinate arginine lyase fumarate forming
   L Argininosuccinate <-> L Arginine + Fumarate  (cytosol_0)
   Genes: fig|484018.6.peg.823

115. R05465
   L Arginine + Glyceraldehyde3 phosphate <-> Phosphate + H + L N2 2 Carboxyethylarginine  (cytosol_0)
   Genes: fig|484018.6.peg.3425

116. L arginine carboxy lyase agmatine forming
   L Arginine + H -> CO2 + Agmatine  (cytosol_0)
   Genes: fig|484018.6.peg.1221

117. Agmatine iminohydrolase
   H2O + Agmatine -> NH3 + N Carbamoylputrescine  (cytosol_0)
   Genes: fig|484018.6.peg.226

118. L Arginine amidinohydrolase
   H2O + L Arginine -> Ornithine + Urea  (cytosol_0)
   Genes: fig|484018.6.peg.2913

119. L Citrulline N5 carbamoyldihydrolase
   H2O + 2 H + Citrulline <-> CO2 + NH3 + Ornithine  (cytosol_0)
   Genes: fig|484018.6.peg.2718

120. Biuret amidohydrolase
   H2O + H + Biuret <-> CO2 + NH3 + Urea  (cytosol_0)
   Genes: fig|484018.6.peg.1382

121. Urea amidohydrolase
   H2O + 2 H + Urea -> CO2 + 2 NH3  (cytosol_0)
   Genes: fig|484018.6.peg.225

122. fumarate reductase
   Fumarate + Menaquinol 8 <-> Succinate + Menaquinone 8  (cytosol_0)
   Genes: (fig|484018.6.peg.950) or ((fig|484018.6.peg.949) and (fig|484018.6.peg.950))

123. fumarate reductase
   Fumarate + 2 Demethylmenaquinol 8 <-> Succinate + 2 Demethylmenaquinone 8  (cytosol_0)
   Genes: (fig|484018.6.peg.950) or ((fig|484018.6.peg.949) and (fig|484018.6.peg.950))

124. fumarate reductase complex ie FRD involved in anaerobic respiration repressed in aerobic respiration
   Succinate + Ubiquinone 8 <-> Fumarate + Ubiquinol 8  (cytosol_0)
   Genes: (fig|484018.6.peg.950) or ((fig|484018.6.peg.949) and (fig|484018.6.peg.950))

125. S malate hydro lyase fumarate forming
   L Malate <-> H2O + Fumarate  (cytosol_0)
   Genes: fig|484018.6.peg.77

126. 1 5 Phosphoribosyl 5 amino 4 N succinocarboxamide imidazole AMP lyase
   SAICAR <-> H + Fumarate + AICAR  (cytosol_0)
   Genes: (fig|484018.6.peg.3343) or (fig|484018.6.peg.3343)

127. Succinate acceptor oxidoreductase
   Fumarate + FADH2 -> FAD + Succinate + H  (cytosol_0)
   Genes: (fig|484018.6.peg.949) and unknown gene and (fig|484018.6.peg.950)

128. quinone reductase
   NADH + H + 2 Demethylmenaquinone 8 -> NAD + 2 Demethylmenaquinol 8  (cytosol_0)
   Genes: fig|484018.6.peg.2636

129. S adenosylmethione 2 demethylmenaquinone methyltransferase
   S Adenosyl L methionine + 2 Demethylmenaquinone 8 -> S Adenosyl homocysteine + H + Menaquinone 8  (cytosol_0)
   Genes: unknown gene

130. R07481
   S Adenosyl L methionine + Cycloartenol <-> S Adenosyl homocysteine + H + 24 Methylenecycloartanol  (cytosol_0)
   Genes: (fig|484018.6.peg.2398) or (fig|484018.6.peg.2799)

131. S Adenosyl L homocysteine homocysteinylribohydrolase
   H2O + S Adenosyl homocysteine <-> Adenine + S Ribosylhomocysteine  (cytosol_0)
   Genes: (fig|484018.6.peg.910) and (fig|484018.6.peg.910)

132. ATP 3 dephospho CoA 5 triphosphoribosyltransferase
   ATP + Dephospho CoA <-> Adenine + 2 5 triphosphoribosyl 3 dephospho CoA  (cytosol_0)
   Genes: fig|484018.6.peg.1510

133. AMP diphosphate phospho D ribosyltransferase
   PRPP + Adenine -> PPi + AMP + H  (cytosol_0)
   Genes: fig|484018.6.peg.960

134. Adenosine phosphate alpha D ribosyltransferase
   Phosphate + Adenosine <-> Adenine + Ribose 1 phosphate  (cytosol_0)
   Genes: (fig|484018.6.peg.1515) or (fig|484018.6.peg.423)

135. Deoxyadenosine orthophosphate ribosyltransferase
   Phosphate + Deoxyadenosine <-> Adenine + deoxyribose 1 phosphate  (cytosol_0)
   Genes: (fig|484018.6.peg.1515) or (fig|484018.6.peg.423)

136. Deoxyguanosine orthophosphate ribosyltransferase
   Phosphate + Deoxyguanosine <-> Guanine + deoxyribose 1 phosphate  (cytosol_0)
   Genes: (fig|484018.6.peg.1515) or (fig|484018.6.peg.423)

137. guanosine phosphate alpha D ribosyltransferase
   Phosphate + Guanosine <-> Guanine + Ribose 1 phosphate  (cytosol_0)
   Genes: (fig|484018.6.peg.1515) or (fig|484018.6.peg.423)

138. GMP diphosphate 5 phospho alpha D ribosyltransferase
   PRPP + Guanine -> PPi + H + GMP  (cytosol_0)
   Genes: fig|484018.6.peg.1083

139. Guanosine 5 monophosphate phosphohydrolase
   H2O + GMP -> Phosphate + Guanosine  (cytosol_0)
   Genes: (fig|484018.6.peg.39) or (fig|484018.6.peg.2680) or (fig|484018.6.peg.40)

140. Guanosine aminohydrolase
   H2O + H + Guanosine <-> NH3 + Xanthosine  (cytosol_0)
   Genes: fig|484018.6.peg.2086

141. Xanthosine orthophosphate ribosyltransferase
   Phosphate + Xanthosine <-> XAN + Ribose 1 phosphate  (cytosol_0)
   Genes: (fig|484018.6.peg.1515) or (fig|484018.6.peg.423)

142. XMP pyrophosphate phosphoribosyltransferase
   PRPP + XAN -> PPi + H + XMP  (cytosol_0)
   Genes: (fig|484018.6.peg.1083) or (fig|484018.6.peg.1193)

143. Xanthosine 5 phosphate phosphohydrolase
   H2O + XMP -> Phosphate + Xanthosine  (cytosol_0)
   Genes: (fig|484018.6.peg.39) or (fig|484018.6.peg.2680) or (fig|484018.6.peg.40)

144. IMP NAD oxidoreductase
   H2O + NAD + IMP <-> NADH + H + XMP  (cytosol_0)
   Genes: fig|484018.6.peg.109

145. inosine phosphate alpha D ribosyltransferase
   Phosphate + Inosine <-> HYXN + Ribose 1 phosphate  (cytosol_0)
   Genes: (fig|484018.6.peg.1515) or (fig|484018.6.peg.423)

146. Deoxyinosine orthophosphate ribosyltransferase
   Phosphate + Deoxyinosine <-> HYXN + deoxyribose 1 phosphate  (cytosol_0)
   Genes: (fig|484018.6.peg.1515) or (fig|484018.6.peg.423)

147. deoxyuridine orthophosphate 2 deoxy D ribosyltransferase
   Phosphate + Deoxyuridine <-> Uracil + deoxyribose 1 phosphate  (cytosol_0)
   Genes: (fig|484018.6.peg.1515) or (fig|484018.6.peg.423)

148. uracil hydro lyase adding D ribose 5 phosphatepseudouridine 5 phosphate forming
   Uracil + ribose 5 phosphate -> H2O + Pseudouridine 5 phosphate  (cytosol_0)
   Genes: ((fig|484018.6.peg.2720) and (fig|484018.6.peg.998)) or unknown genes and (fig|484018.6.peg.2072) and (fig|484018.6.peg.3330) and unknown gene and (fig|484018.6.peg.3344))

149. UMP diphosphate phospho alpha D ribosyltransferase
   Uracil + PRPP -> PPi + H + UMP  (cytosol_0)
   Genes: (fig|484018.6.peg.1510) and unknown gene

150. N Ribosylnicotinamide orthophosphate ribosyltransferase
   Phosphate + N Ribosylnicotinamide <-> H + Nicotinamide + Ribose 1 phosphate  (cytosol_0)
   Genes: (fig|484018.6.peg.1515) or (fig|484018.6.peg.423)

151. D Ribose 1 5 phosphomutase
   Ribose 1 phosphate <-> ribose 5 phosphate  (cytosol_0)
   Genes: fig|484018.6.peg.1775

152. ATP D ribose 5 phosphotransferase
   ATP + D Ribose <-> ADP + H + ribose 5 phosphate  (cytosol_0)
   Genes: (fig|484018.6.peg.3275) or (fig|484018.6.peg.2360)

153. ATP D ribose 5 phosphate diphosphotransferase
   ATP + ribose 5 phosphate <-> AMP + H + PRPP  (cytosol_0)
   Genes: fig|484018.6.peg.3079

154. 1 5 phospho D ribosyl ATP diphosphate phospho alpha D ribosyl transferase
   ATP + PRPP -> PPi + H + Phosphoribosyl ATP  (cytosol_0)
   Genes: fig|484018.6.peg.2031

155. Phosphoribosyl ATP pyrophosphohydrolase
   H2O + Phosphoribosyl ATP -> PPi + 2 H + Phosphoribosyl AMP  (cytosol_0)
   Genes: (fig|484018.6.peg.2086) and (fig|484018.6.peg.2086)

156. 1 5 phospho D ribosyl AMP 1 6 hydrolase
   H2O + Phosphoribosyl AMP <-> phosphoribosylformiminoaicar phosphate  (cytosol_0)
   Genes: (fig|484018.6.peg.2086) and (fig|484018.6.peg.2086)

157. N 5 Phospho D ribosylformimino 5 amino 1 5 phospho D ribosyl 4 imidazolecarboxamide ketol isomerase
   H + phosphoribosylformiminoaicar phosphate <-> phosphoribulosylformimino AICAR phosphate  (cytosol_0)
   Genes: fig|484018.6.peg.2088

158. R04558
   L Glutamine + phosphoribulosylformimino AICAR phosphate -> L Glutamate + 2 H + D erythro imidazol glycerol phosphate + AICAR  (cytosol_0)
   Genes: (fig|484018.6.peg.2087) and (fig|484018.6.peg.2089)

159. methionyl aminopeptidase
   H2O + gly glu L <-> L Glutamate + Glycine  (cytosol_0)
   Genes: (fig|484018.6.peg.855) or (fig|484018.6.peg.280)

160. L Glutamate ammonia ligase ADP forming
   ATP + NH3 + L Glutamate -> ADP + Phosphate + L Glutamine + H  (cytosol_0)
   Genes: (fig|484018.6.peg.2620) or (fig|484018.6.peg.1945)

161. L aspartate L glutamine amido ligase AMP forming
   H2O + ATP + L Aspartate + L Glutamine -> PPi + AMP + L Glutamate + 2 H + L Asparagine  (cytosol_0)
   Genes: fig|484018.6.peg.1936

162. methionyl aminopeptidase
   H2O + ala L glu L <-> L Glutamate + L Alanine  (cytosol_0)
   Genes: (fig|484018.6.peg.855) or (fig|484018.6.peg.280)

163. 4 Hydroxy L glutamate 2 oxoglutarate aminotransferase
   2 Oxoglutarate + 4 Hydroxy L glutamate <-> L Glutamate + 4 Hydroxy 2 oxoglutarate  (cytosol_0)
   Genes: (fig|484018.6.peg.1417) or (fig|484018.6.peg.28) or (fig|484018.6.peg.2543) or (fig|484018.6.peg.1782)

164. N Formimino L glutamate formiminohydrolase
   L Glutamate + Formamide -> H2O + N Formimino L glutamate  (cytosol_0)
   Genes: (fig|484018.6.peg.2217) or (fig|484018.6.peg.2220)

165. 5 Formiminotetrahydrofolate L glutamate N formiminotransferase
   L Glutamate + 5 Formiminotetrahydrofolate <-> Tetrahydrofolate + N Formimino L glutamate  (cytosol_0)
   Genes: fig|484018.6.peg.2771

166. S aminomethyldihydrolipoylprotein 6S tetrahydrofolate aminomethyltransferase ammonia forming
   Tetrahydrofolate + S Aminomethyldihydrolipoylprotein -> NH3 + 5 10 Methylenetetrahydrofolate + Dihydrolipolprotein  (cytosol_0)
   Genes: (fig|484018.6.peg.3293) and (fig|484018.6.peg.1721)

167. 5 methyltetrahydrofolate NADP oxidoreductase
   NADP + 5 Methyltetrahydrofolate <-> NADPH + H + 5 10 Methylenetetrahydrofolate  (cytosol_0)
   Genes: fig|484018.6.peg.2181

168. 5 10 methylenetetrahydrofolate NADP oxidoreductase
   NADP + 5 10 Methylenetetrahydrofolate <-> NADPH + 5 10 Methenyltetrahydrofolate  (cytosol_0)
   Genes: (fig|484018.6.peg.1742) and (fig|484018.6.peg.1742)

169. 5 methyltetrahydrofolate NAD oxidoreductase
   NAD + 5 Methyltetrahydrofolate <-> NADH + H + 5 10 Methylenetetrahydrofolate  (cytosol_0)
   Genes: fig|484018.6.peg.2181

170. 5 10 Methylenetetrahydrofolate 3 methyl 2 oxobutanoate hydroxymethyltransferase
   H2O + 3 Methyl 2 oxobutanoate + 5 10 Methylenetetrahydrofolate <-> Tetrahydrofolate + 2 Dehydropantoate  (cytosol_0)
   Genes: (fig|484018.6.peg.2002) or ((fig|484018.6.peg.2217) or (fig|484018.6.peg.2220))

171. 5 6 7 8 tetrahydrofolate NADP oxidoreductase
   NADP + Tetrahydrofolate <-> NADPH + H + Dihydrofolate  (cytosol_0)
   Genes: fig|484018.6.peg.2800

172. dihydrofolate NADP oxidoreductase
   NADP + Dihydrofolate <-> NADPH + H + Folate  (cytosol_0)
   Genes: fig|484018.6.peg.2800

173. Tetrahydrofolate L glutamate gamma ligase ADP forming
   ATP + L Glutamate + Tetrahydrofolate -> ADP + Phosphate + H + THF L glutamate  (cytosol_0)
   Genes: (fig|484018.6.peg.2012) and (fig|484018.6.peg.2012)

174. Pantoate NADP 2 oxidoreductase
   NADP + Pantoate <-> NADPH + H + 2 Dehydropantoate  (cytosol_0)
   Genes: (fig|484018.6.peg.2453) or (fig|484018.6.peg.969) or (fig|484018.6.peg.969)

175. 2 dehydropantoate formaldehyde lyase 3 methyl 2 oxobutanoate forming
   2 Dehydropantoate <-> Formaldehyde + 3 Methyl 2 oxobutanoate  (cytosol_0)
   Genes: (fig|484018.6.peg.2217) or (fig|484018.6.peg.2220)

176. formaldehyde NAD oxidoreductase mycothiol formylating
   NAD + Formaldehyde + Mycothiol <-> NADH + H + S Formylmycothiol  (cytosol_0)
   Genes: fig|484018.6.peg.1053

177. methanol hydrogen peroxide oxidoreductase
   H2O2 + Methanol <-> 2 H2O + Formaldehyde  (cytosol_0)
   Genes: fig|484018.6.peg.1580

178. acetyl CoA 3 methyl 2 oxobutanoate C acetyltransferase thioester hydrolysing carboxymethyl forming
   H2O + Acetyl CoA + 3 Methyl 2 oxobutanoate -> CoA + H + 2 Isopropylmalate  (cytosol_0)
   Genes: fig|484018.6.peg.1561

179. 2 Isopropylmalate hydro lyase
   2 Isopropylmalate <-> H2O + 2 Isopropylmaleate  (cytosol_0)
   Genes: (fig|484018.6.peg.1563) or (fig|484018.6.peg.1562) or ((fig|484018.6.peg.1562) and (fig|484018.6.peg.1563))

180. 3 Isopropylmalate hydro lyase
   3 Isopropylmalate <-> H2O + 2 Isopropylmaleate  (cytosol_0)
   Genes: (fig|484018.6.peg.1563) or (fig|484018.6.peg.1562) or ((fig|484018.6.peg.1562) and (fig|484018.6.peg.1563))

181. L Valine 2 oxoglutarate aminotransferase
   2 Oxoglutarate + L Valine <-> L Glutamate + 3 Methyl 2 oxobutanoate  (cytosol_0)
   Genes: fig|484018.6.peg.2914

182. L Glutamate NADP oxidoreductase deaminating
   H2O + NADP + L Glutamate <-> NADPH + NH3 + 2 Oxoglutarate + H  (cytosol_0)
   Genes: (fig|484018.6.peg.1760) or (fig|484018.6.peg.1743)

183. L Aspartate 2 oxoglutarate aminotransferase
   2 Oxoglutarate + L Aspartate <-> L Glutamate + Oxaloacetate  (cytosol_0)
   Genes: (fig|484018.6.peg.1417) or (fig|484018.6.peg.28) or (fig|484018.6.peg.2543) or (fig|484018.6.peg.1782)

184. ATP L glutamate 1 phosphotransferase
   ATP + L Glutamate + H <-> ADP + L Glutamyl 1 phosphate  (cytosol_0)
   Genes: fig|484018.6.peg.2690

185. chorismate L glutamine aminotransferase
   L Glutamine + Chorismate <-> L Glutamate + ADC  (cytosol_0)
   Genes: (fig|484018.6.peg.3022) or (fig|484018.6.peg.3022) or (fig|484018.6.peg.3134)

186. L Leucine 2 oxoglutarate aminotransferase
   2 Oxoglutarate + L Leucine <-> L Glutamate + 4MOP  (cytosol_0)
   Genes: fig|484018.6.peg.2914

187. L Glutamate NADP oxidoreductase transaminating
   NADP + 2 L Glutamate <-> NADPH + 2 Oxoglutarate + L Glutamine + H  (cytosol_0)
   Genes: ((fig|484018.6.peg.3342) or (fig|484018.6.peg.1935)) and (fig|484018.6.peg.1934)

188. 2 oxoglutarate glyoxylate succinaldehydetransferase decarboxylating
   CO2 + 2 Hydroxy 3 oxoadipate <-> 2 Oxoglutarate + Glyoxalate + H  (cytosol_0)
   Genes: fig|484018.6.peg.1924

189. 2 succinyl 5 enolpyruvyl 6 hydroxy 3 cyclohexene 1 carboxylate synthase
   2 Oxoglutarate + H + Isochorismate -> CO2 + 2 Succinyl 5 enolpyruvyl 6 hydroxy 3 cyclohexene 1 carboxylate  (cytosol_0)
   Genes: fig|484018.6.peg.1924

190. 2 succinyl 6 hydroxy 2 4 cyclohexadiene 1 carboxylate synthase
   2 Succinyl 5 enolpyruvyl 6 hydroxy 3 cyclohexene 1 carboxylate -> Pyruvate + SHCHC  (cytosol_0)
   Genes: unknown gene

191. Malonyl CoA pyruvate carboxytransferase
   Pyruvate + Malonyl CoA <-> Acetyl CoA + Oxaloacetate  (cytosol_0)
   Genes: fig|484018.6.peg.1466

192. SPERMACTRAN RXNc
   Acetyl CoA + Spermidine -> CoA + H + N1 Acetylspermidine  (cytosol_0)
   Genes: fig|484018.6.peg.1453